bin_38 (msysbio/microbetag), a genome-scale metabolic model of an organism or community that the file does not name: subsystems with one or two reactions
The model file names no subsystems; reactions are grouped by the subsystem or pathway that their identifiers have in BiGG, VMH, KEGG or MetaCyc, so a group may be only a fragment of its pathway.

Alternate Carbon and Nitrogen source, Dipeptide Metabolism
1. 1 Pyrroline 2 carboxylate cyclation
   5-Amino-2-oxopentanoate <=> 1-Pyrroline-2-carboxylate + H2O + H+  (cytosol)
   Genes: none (spontaneous)
2. Hydrolysis of glycylycine for uptake
   Glycylglycine + H2O => 2 Glycine  (cytosol)
   Genes: scnpilot_p_inoc_scaffold_394_31784_33256__

Ubiquinone and other terpenoid-quinone biosynthesis
1. 2 succinyl 6 hydroxy 2 4 cyclohexadiene 1 carboxylate synthase, EC 2.2.1.9, 2.5.1.64, 4.1.1.71, 4.1.3.-, 4.2.99.20
   2-Oxoglutarate + H+ + Isochorismate <=> 2-Succinyl-6-hydroxy-2,4-cyclohexadiene-1-carboxylate + CO2 + Pyruvate  (cytosol)

Glyoxylate Metabolism
1. 4HGLSD, EC 1.2.1.88
   L 4 Hydroxyglutamate semialdehyde + H2O + Nicotinamide adenine dinucleotide <=> L erythro 4 Hydroxyglutamate + 2 H+ + Nicotinamide adenine dinucleotide - reduced  (cytosol)

Alanine, aspartate and glutamate metabolism
1. A4PA
   4-Aminobutanoate + Pyruvate => L-Alanine + Succinic semialdehyde  (cytosol)

Energy Production and Conversion
1. Acetolactate synthase, EC 2.2.1.6
   H+ + Pyruvate + Thiamine diphosphate => CO2 + Hydroxy ethyl Thiamin diphosphate  (cytosol)
   Genes: scnpilot_p_inoc_scaffold_43_112552_113538__

Purine synthesis
1. Adenosine kinase
   Adenosine + GTP => AMP + GDP + H+  (cytosol)
   Genes: scnpilot_p_inoc_scaffold_227_101763_102695__
2. Adenosine kinase
   Adenosine + DGTP => AMP + DGDP + H+  (cytosol)
   Genes: scnpilot_p_inoc_scaffold_227_101763_102695__

Coenzymes and prosthetic groups
1. 4 amino 5 hydroxymethyl 2 methylpyrimidine synthetase
   5-amino-1-(5-phospho-D-ribosyl)imidazole + H2O => 4-Amino-5-hydroxymethyl-2-methylpyrimidine + Glycolaldehyde + 0.5 O2 + Phosphate  (cytosol)
   Genes: scnpilot_p_inoc_scaffold_38_47752_49629__

TCA cycle
1. Pyruvate dehydrogenase (dihydrolipoamide dehydrogenase) reversible, EC 1.8.1.4
   Dihydrolipoamide + Nicotinamide adenine dinucleotide => H+ + Lipoamide + Nicotinamide adenine dinucleotide - reduced  (cytosol)
   Genes: scnpilot_p_inoc_scaffold_360_20218_21654__
2. Oxoglutarate dehydrogenase (lipoamide), EC 1.2.4.2
   2-Oxoglutarate + H+ + Lipoamide <=> CO2 + S Succinyldihydrolipoamide  (cytosol)
   Genes: scnpilot_p_inoc_scaffold_360_23020_25851__

Stickland Reaction
1. D-alanine transaminase, EC 2.6.1.21
   2-Oxoglutarate + D-Alanine <=> D-Glutamate + Pyruvate  (cytosol)
   Genes: scnpilot_p_inoc_scaffold_160_220500_221495__
2. OIVD2E
   (S)-3-Methyl-2-oxopentanoate + Coenzyme A + 4 H+ + Nicotinamide adenine dinucleotide => CO2 + 2-methylbutanoyl-CoA + Nicotinamide adenine dinucleotide - reduced  (cytosol)

Glycerolipid metabolism
1. Alcohol dehydrogenase  glycerol  NADP, EC 1.1.1.2, 1.1.1.21, 1.1.1.372, 1.1.1.72
   D-Glyceraldehyde + H+ + Nicotinamide adenine dinucleotide phosphate - reduced <=> Glycerol + Nicotinamide adenine dinucleotide phosphate  (cytosol)
   Genes: scnpilot_p_inoc_scaffold_43_46538_47716__

Tryptophan metabolism
1. Aldehyde dehydrogenase (indole-3-acetaldehyde, NAD), EC 1.2.1.3
   H2O + Indole 3 acetaldehyde + Nicotinamide adenine dinucleotide => 2 H+ + Indole 3 acetate + Nicotinamide adenine dinucleotide - reduced  (cytosol)
   Genes: scnpilot_p_inoc_scaffold_211_94931_96463__
2. ODH2E
   2 Oxoadipate + Coenzyme A + Nicotinamide adenine dinucleotide => CO2 + Glutaryl-CoA mitochondria + Nicotinamide adenine dinucleotide - reduced  (cytosol)
   Genes: scnpilot_p_inoc_scaffold_360_23020_25851__

Carbohydrate Metabolism
1. N-acetyl-D-mannosamine kinase
   N-Acetyl-D-mannosamine + ATP => N-Acetyl-D-mannosamine 6-phosphate + ADP + H+  (cytosol)
   Genes: scnpilot_p_inoc_scaffold_190_124783_125733__

Ubiquinone Biosynthesis
1. S-adenosylmethione:2-demthylmenaquinone methyltransferase (menaquinone 8)
   2-Demethylmenaquinone 8 + S-Adenosyl-L-methionine + H+ => S-Adenosyl-L-homocysteine + Menaquinol 8  (cytosol)
   Genes: scnpilot_p_inoc_scaffold_227_95474_96238__

Propanoate metabolism
1. APAT_1
   ATP + Propionate (n-C3:0) <=> Propionyladenylate + Diphosphate  (cytosol)
   Genes: scnpilot_p_inoc_scaffold_84_116074_118368__
2. PACPT_1
   Coenzyme A + Propionyladenylate <=> AMP + Propanoyl-CoA  (cytosol)
   Genes: scnpilot_p_inoc_scaffold_84_116074_118368__

Cofactor and Prosthetic Group Biosynthesis, Pantothenate and CoA Biosynthesis
1. ATP:pantetheine-4'-phosphate adenylyltransferase, EC 2.7.7.3
   ATP + H+ + Pantetheine 4'-phosphate => Dephospho-CoA + Diphosphate  (cytosol)
   Genes: scnpilot_p_inoc_scaffold_24_5920_6426__

Sulfur metabolism
1. Adenosine 5'-phosphosulfate reductase;, EC 1.8.4.10
   Adenosine 5'-phosphosulfate + Reduced thioredoxin => AMP + 2 H+ + Sulfite + Oxidized thioredoxin  (cytosol)
   Genes: scnpilot_p_inoc_scaffold_160_240183_240512__ or scnpilot_p_inoc_scaffold_261_76776_77633__ or scnpilot_p_inoc_scaffold_43_31693_32139__

Methionine Salvage
1. Enolase-phosphatase E1, EC 3.1.3.77
   2,3-diketo-5-methylthio-1-phosphopentane + H2O => 1,2-Dihydroxy-5-(methylthio)pent-1-en-3-one + Phosphate  (cytosol)
   Genes: scnpilot_p_inoc_scaffold_211_62416_63114__
2. 1;2-dihydroxy-3-keto-5-methylthiopentene dioxygenase, EC 1.13.11.54
   1,2-Dihydroxy-5-(methylthio)pent-1-en-3-one + O2 => 2-keto-4-methylthiobutyrate + Formate + 2 H+  (cytosol)

Lipid Metabolism
1. BKDA2
   3-Methyl-2-oxobutanoate + Lipoamide => S-(2-Methylpropanoyl)-dihydrolipoamide + CO2  (cytosol)
   Genes: scnpilot_p_inoc_scaffold_43_112552_113538__
2. BKDC
   S-(2-Methylpropanoyl)-dihydrolipoamide + Coenzyme A + H+ <=> Dihydrolipoamide + Isobutyryl-CoA  (cytosol)

Aromatic Compound degradation
1. Benzoylsuccinyl-CoA thiolase
   Coenzyme A + 4 H+ + O-Succinylbenzoyl-CoA <=> Benzoyl-CoA + Succinyl-CoA  (cytosol)
2. Succinyl:benzoate CoA transferase
   Benzoate + 4 H+ + Succinyl-CoA <=> Benzoyl-CoA + Succinate  (cytosol)

ROS Detoxification
1. Catalase, EC 1.11.1.21, 1.11.1.6
   2 Hydrogen peroxide => 2 H2O + O2  (cytosol)
   Genes: scnpilot_p_inoc_scaffold_24_412180_414246__
2. Superoxide dismutase, EC 1.15.1.1
   2 H+ + 2 Superoxide anion => Hydrogen peroxide + O2  (cytosol)
   Genes: scnpilot_p_inoc_scaffold_24_267202_267780__ or scnpilot_p_inoc_scaffold_485_89337_89948__

Other Amino Acid Metabolism
1. Choline dehydrogenase, EC 1.1.1.1
   Choline + Nicotinamide adenine dinucleotide => Betaine aldehyde + H+ + Nicotinamide adenine dinucleotide - reduced  (cytosol)
   Genes: scnpilot_p_inoc_scaffold_38_295387_296991__
2. G glutamyltransferase, EC 2.3.2.2
   L-Alanine + Reduced glutathione => Cys Gly + 5 L Glutamyl L alanine  (cytosol)
   Genes: scnpilot_p_inoc_scaffold_24_3231_4976__ or (scnpilot_p_inoc_scaffold_38_43919_45694__ and scnpilot_p_inoc_scaffold_650_51227_53029__)

Carbon metabolism
1. MNXR26399
   Carbon monoxide + 2 Oxidized ferredoxin + H2O <=> CO2 + 2 Reduced ferredoxin + 2 H+  (cytosol)

Sulfite metabolism
1. Cyanide sulfurtransferase, EC 2.8.1.1
   Hydrogen cyanide + Thiosulfate => H+ + Sulfite + Thiocyanate  (cytosol)
   Genes: scnpilot_p_inoc_scaffold_261_103247_104149__

Pyrimidine metabolism
1. DCMP deaminase, EC 3.5.4.12
   DCMP + H2O + H+ => DUMP + Ammonium  (cytosol)
   Genes: scnpilot_p_inoc_scaffold_394_173470_174030__
2. DCTP deaminase, EC 3.5.4.13
   CTP + H2O + H+ => Ammonium + UTP  (cytosol)
   Genes: scnpilot_p_inoc_scaffold_261_21482_22054__

Transport of unknown mechanism
1. DH23t
   2,3-Dihydroxybenzoate [cytosol] + H+ [cytosol] => 2,3-dihydroxybenzoate [extracellular space]

Lysine biosynthesis
1. Dihydrodipicolinate reductase (NADH) reversible, EC 1.3.1.26
   2,3-Dihydrodipicolinate + H+ + Nicotinamide adenine dinucleotide - reduced => Nicotinamide adenine dinucleotide + 2,3,4,5-Tetrahydrodipicolinate  (cytosol)
   Genes: scnpilot_p_inoc_scaffold_211_43618_44346__

NAD Metabolism
1. Deamino-NAD+ nucleotidohydrolase, EC 3.6.1.22, 3.6.1.9
   Deamino-NAD+ + H2O => AMP + 2 H+ + Nicotinate D-ribonucleotide  (cytosol)
   Genes: scnpilot_p_inoc_scaffold_38_425717_426970__
2. Nicotinate-mononucleotide adenylyltransferase, EC 6.3.5.1
   ATP + Deamino-NAD+ + L-Glutamine + H2O => AMP + L-Glutamate + H+ + Nicotinamide adenine dinucleotide + Diphosphate  (cytosol)
   Genes: scnpilot_p_inoc_scaffold_38_166413_168083__

Membrane Metabolism
1. GGLUCT2
   5 L Glutamyl L alanine => 5-Oxoproline + L-Alanine  (cytosol)

Putative Transporters
1. 4-aminobutyrate/glutamate antiport
   4-Aminobutanoate [cytosol] + L-Glutamate [extracellular space] <=> 4-Aminobutanoate [extracellular space] + L-Glutamate [cytosol]

Amino acid metabolism: Alanine, Aspartate and Glutamate metabolism
1. Glutamate synthase (ferredoxin)
   2-Oxoglutarate + 2 Reduced ferredoxin + L-Glutamine + 2 H+ => 2 Oxidized ferredoxin + 2 L-Glutamate  (cytosol)
   Genes: scnpilot_p_inoc_scaffold_24_233152_234774__

Glutathione metabolism
1. Glutathione peridoxase, EC 1.11.1.9
   2 Reduced glutathione + Hydrogen peroxide => Oxidized glutathione + 2 H2O  (cytosol)
   Genes: scnpilot_p_inoc_scaffold_360_41506_42075__ or scnpilot_p_inoc_scaffold_485_80420_80902__ or scnpilot_p_inoc_scaffold_84_235169_235714__
2. 5-Oxoproline amidohydrolase (ATP-hydrolysing) (ir), EC 3.5.2.9
   5-Oxoproline + ATP + 2 H2O => ADP + L-Glutamate + H+ + Phosphate  (cytosol)

Glyoxylate and dicarboxylate metabolism
1. (3R)-3-Hydroxybutanoyl-CoA hydro-lyase, EC 4.2.1.55
   (R)-3-Hydroxybutyryl-CoA <=> Crotonoyl-CoA + H2O  (cytosol)
   Genes: scnpilot_p_inoc_scaffold_261_106018_106800__
2. Serine-glyoxilate aminotransferase, EC 2.6.1.45
   Glyoxylate + L-Serine <=> Glycine + Hydroxypyruvate  (cytosol)

Aromatic Compounds Degradation, Toluene Pathway
1. 4-hydroxy-2-oxopentanoate aldolase(p-xylene), EC 4.1.2.n4, 4.1.3.39, 4.1.3.43
   4-Hydroxy-2-oxohexanoic acid => Propanal + Pyruvate  (cytosol)

Citrate cycle (TCA cycle)
1. Isocitrate dehydrogenase (NAD), EC 1.1.1.286, 1.1.1.41
   Isocitrate + Nicotinamide adenine dinucleotide <=> 2-Oxoglutarate + CO2 + Nicotinamide adenine dinucleotide - reduced  (cytosol)
   Genes: scnpilot_p_inoc_scaffold_190_32740_33744__

Amino acid metabolism: Valine, Leucine and Isoleucine biosynthesis
1. Ketol-acid reductoisomerase
   (S)-2-Aceto-2-hydroxybutanoate => (R)-3-Hydroxy-3-methyl-2-oxopentanoate  (cytosol)
   Genes: scnpilot_p_inoc_scaffold_38_22630_23604__
2. Ketol-acid reductoisomerase, (R)-2,3-Dihydroxy-3-methylpentanoate forming
   (R)-3-Hydroxy-3-methyl-2-oxopentanoate + H+ + Nicotinamide adenine dinucleotide phosphate - reduced => (R)-2,3-Dihydroxy-3-methylpentanoate + Nicotinamide adenine dinucleotide phosphate  (cytosol)
   Genes: scnpilot_p_inoc_scaffold_38_22630_23604__

Fatty acid elongation
1. B-ketoacyl synthetase (palmitate, n-C16:0), EC 2.3.1.41, 2.3.1.85
   Acetyl-CoA + 20 H+ + 7 Malonyl CoA + 14 Nicotinamide adenine dinucleotide phosphate - reduced => 7 CO2 + 8 Coenzyme A + 6 H2O + Hexadecanoate (n-C16:0) + 14 Nicotinamide adenine dinucleotide phosphate  (cytosol)
   Genes: scnpilot_p_inoc_scaffold_24_101377_102120__

L-alpha-aminoadipic acid (L-AAA) biosynthesis
1. R00457
   2-Oxoglutarate + L-Lysine <=> L 2 Aminoadipate 6 semialdehyde + L-Glutamate  (cytosol)

Alternate Carbon
1. Manose epimerase
   D-Mannose <=> D-Glucose  (cytosol)
   Genes: scnpilot_p_inoc_scaffold_160_219226_220503__

Cofactor and Prosthetic Group Biosynthesis, Terpenoid backbone biosynthesis
1. 2-C-methyl-D-erythritol 4-phosphate cytidylyltransferase
   2-C-methyl-D-erythritol 4-phosphate + CTP + H+ => 4-(cytidine 5'-diphospho)-2-C-methyl-D-erythritol + Diphosphate  (cytosol)
   Genes: scnpilot_p_inoc_scaffold_24_214943_215638__

Carbohydrates and related molecules
1. Maltodextrin glucosidase  dextrin
   Dextrin + 2 H2O => 2 D-Glucose  (cytosol)
   Genes: scnpilot_p_inoc_scaffold_24_534222_535976__

Nicotinate and nicotinamide metabolism
1. NAPRTase (rev), EC 2.4.2.11
   H+ + Nicotinate + 5-Phospho-alpha-D-ribose 1-diphosphate <=> Nicotinate D-ribonucleotide + Diphosphate  (cytosol)
   Genes: scnpilot_p_inoc_scaffold_394_56421_57599__

Other
1. Ammomnium proton dissociation
   H+ + Ammonia <=> Ammonium  (cytosol)
   Genes: none (spontaneous)

Redox Metabolism
1. Nitronate Monooxygenase
   Ethanolamine + Reduced FMN + O2 => Acetaldehyde + FMN C17H19N4O9P + Nitrite + 6 H+  (cytosol)
   Genes: scnpilot_p_inoc_scaffold_24_433213_434283__

Biomass and maintenance functions
1. Nucleoside-triphosphatase (ATP), EC 3.6.1.15, 3.6.1.3, 3.6.1.5, 3.6.1.8, 3.6.3.1, 3.6.3.10, 3.6.3.11, 3.6.3.12, 3.6.3.14, 3.6.3.15, 3.6.3.16, 3.6.3.17, 3.6.3.18, 3.6.3.19, 3.6.3.2, 3.6.3.20, 3.6.3.21, 3.6.3.22, 3.6.3.23, 3.6.3.24, 3.6.3.25, 3.6.3.26, 3.6.3.27, 3.6.3.28, 3.6.3.29, 3.6.3.3, 3.6.3.30, 3.6.3.31, 3.6.3.32, 3.6.3.33, 3.6.3.34, 3.6.3.35, 3.6.3.36, 3.6.3.37, 3.6.3.38, 3.6.3.39, 3.6.3.4, 3.6.3.40, 3.6.3.41, 3.6.3.42, 3.6.3.43, 3.6.3.44, 3.6.3.46, 3.6.3.47, 3.6.3.48, 3.6.3.49, 3.6.3.5, 3.6.3.50, 3.6.3.51, 3.6.3.52, 3.6.3.53, 3.6.3.54, 3.6.3.6, 3.6.3.7, 3.6.3.8, 3.6.3.9, 3.6.4.1, 3.6.4.10, 3.6.4.11, 3.6.4.12, 3.6.4.13, 3.6.4.2, 3.6.4.3, 3.6.4.4, 3.6.4.5, 3.6.4.6, 3.6.4.7, 3.6.4.8, 3.6.4.9
   ATP + H2O => ADP + H+ + Phosphate  (cytosol)
   Genes: scnpilot_p_inoc_scaffold_360_6281_8203__ or scnpilot_p_inoc_scaffold_650_39368_40465__
2. ATP maintenance requirement, EC 3.6.1.15, 3.6.1.3, 3.6.1.5
   ATP + H2O => ADP + H+ + Phosphate  (cytosol)

Lysine degradation
1. OGDE1
   2 Oxoadipate + Lipoamide + H+ => S-Glutaryldihydrolipoamide + CO2  (cytosol)
   Genes: scnpilot_p_inoc_scaffold_360_23020_25851__

D-Arginine and D-ornithine metabolism
1. ORNR
   Ornithine => D-Ornithine  (cytosol)

Gluconeogenesis
1. Pyruvate dehydrogenase (lipoamide), EC 1.2.4.1
   H+ + Lipoamide + Pyruvate => S-Acetyldihydrolipoamide + CO2  (cytosol)
   Genes: scnpilot_p_inoc_scaffold_43_13394_16081__
2. Pyruvate dehydrogenase (dihydrolipoamide) reversible, EC 2.3.1.12, 2.3.1.168
   S-Acetyldihydrolipoamide + Coenzyme A <=> Acetyl-CoA + Dihydrolipoamide  (cytosol)
   Genes: scnpilot_p_inoc_scaffold_43_113892_115244__

Phenylalanine metabolism
1. Phenethylamine oxidase, EC 1.4.3.21, 1.4.3.22, 1.4.3.4, 1.4.3.6
   H2O + O2 + Phenethylamine => Hydrogen peroxide + Ammonium + Phenylacetaldehyde  (cytosol)
2. D Amino acid dehydrogenase  phe D
   Flavin adenine dinucleotide oxidized + H2O + D-phenylalanine + 2 H+ => Flavin adenine dinucleotide reduced + Ammonium + Phenylpyruvate  (cytosol)
   Genes: scnpilot_p_inoc_scaffold_160_70099_71367__

Aromatic Compounds Degradation, Phenylacetyl CoA Catabolom
1. PhenylethylalcoholPQQ oxidoreductase
   Phenylethyl alcohol + Pyrroloquinoline-quinone + H+ => Phenylacetaldehyde + Reduced pyrroloquinoline-quinone  (periplasm)

Glyoxylate Biosynthesis
1. PHCHGS
   L 1 Pyrroline 3 hydroxy 5 carboxylate + H2O + H+ <=> L 4 Hydroxyglutamate semialdehyde  (cytosol)

Aromatic Compounds Degradation, Homogentisate pathway
1. L Phenylalanine tetrahydrobiopterinoxygen oxidoreductase  Tetrahydromonapterin
   O2 + L-Phenylalanine + Tetrahydromonapterin => Dihydromonapterin + H2O + L-Tyrosine  (cytosol)
   Genes: scnpilot_p_inoc_scaffold_84_206649_207539__

Inorganic polyphosphates metabolism
1. Polyphosphate utilization  GDP dependent
   47 GDP + Polyphosphate 50 => 47 GTP + Inorganic triphosphate  (cytosol)
   Genes: scnpilot_p_inoc_scaffold_190_25824_27911__
2. Polyphosphate kinase  PolyP synthesis
   47 ATP + Inorganic triphosphate <=> 47 ADP + Polyphosphate 50  (cytosol)
   Genes: scnpilot_p_inoc_scaffold_190_25824_27911__

Translation
1. Pseudouridylate synthase
   Alpha-D-Ribose 5-phosphate + Uracil => H2O + Pseudouridine 5 phosphate  (cytosol)
   Genes: scnpilot_p_inoc_scaffold_190_134637_135620__

Vitamin B6 metabolism
1. Pyridoxine oxidase, EC 1.1.3.12, 1.4.3.5
   O2 + Pyridoxine => Hydrogen peroxide + Pyridoxal  (cytosol)
   Genes: scnpilot_p_inoc_scaffold_38_337446_338345__

Pyridoxine Metabolism
1. Pyridoxal oxidase, EC 1.4.3.5
   2 Hydrogen peroxide + Pyridoxamine => 2 H2O + Ammonium + 0.5 O2 + Pyridoxal  (cytosol)
   Genes: scnpilot_p_inoc_scaffold_38_337446_338345__

PEP-dependent transporter
1. D-sorbitol transport via PEP:Pyr PTS
   Phosphoenolpyruvate [cytosol] + D-Sorbitol [extracellular space] => Pyruvate [cytosol] + D-Sorbitol 6-phosphate [cytosol]
   Genes: scnpilot_p_inoc_scaffold_190_121408_123132__

Glycogen and sucrose metabolism
1. Sucrose-phosphate phosphatase, EC 3.1.3.24
   H2O + Sucrose 6-phosphate => Phosphate + Sucrose  (cytosol)

Phosphate and sulfur
1. Sulfite reductase  NADPH2, EC 1.8.1.2
   3 H2O + Hydrogen sulfide + 3 Nicotinamide adenine dinucleotide phosphate <=> 5 H+ + 3 Nicotinamide adenine dinucleotide phosphate - reduced + Sulfite  (cytosol)
   Genes: scnpilot_p_inoc_scaffold_38_152079_153785__ or scnpilot_p_inoc_scaffold_38_153823_155712__